Reactions with no subsystem in an organism or community that the file does not name (part 279 of 453)
Subsystem of ATLASmodel_new (apachecolab/GEM-Generation-Pipeline), a genome-scale metabolic model of an organism or community that the file does not name. It holds 133845 reactions.

78784. R80317
   D-Ribulose 5-phosphate + Phosphatidylglycerophosphate <=> Phosphatidylglycerol + D-Ribulose 1,5-bisphosphate

78785. R80318
   D-Ribulose 5-phosphate + 1-Alkyl-sn-glycero-3-phosphate <=> D-Ribulose 1,5-bisphosphate + 1-Alkyl-sn-glycerol

78786. R80319
   D-Ribulose 5-phosphate + 2-Acyl-sn-glycerol 3-phosphate <=> D-Ribulose 1,5-bisphosphate + 2-Acylglycerol

78787. R80320
   D-Ribulose 5-phosphate + 2-Deoxystreptamine 4-phosphate <=> D-Ribulose 1,5-bisphosphate + 2-Deoxystreptamine

78788. R80321
   D-Ribulose 5-phosphate + 7-Methylguanosine 5'-phosphate <=> D-Ribulose 1,5-bisphosphate + N7-Methylguanosine

78789. R80322
   D-Ribulose 5-phosphate + 2-Deoxy-D-ribose 1,5-bisphosphate <=> 2-Deoxy-D-ribose 1-phosphate + D-Ribulose 1,5-bisphosphate

78790. R80323
   D-Ribulose 5-phosphate + S-Methyl-5-thio-D-ribose 1-phosphate <=> D-Ribulose 1,5-bisphosphate + 5-Methylthio-D-ribose

78791. R80324
   D-Ribulose 5-phosphate + Dihydrostreptomycin 3''-phosphate <=> Dihydrostreptomycin + D-Ribulose 1,5-bisphosphate

78792. R80325
   D-Ribulose 5-phosphate + S-Methyl-3-phospho-1-thio-D-glycerate <=> D-Ribulose 1,5-bisphosphate + S-Methyl-1-thio-D-glycerate

78793. R80326
   D-Ribulose 5-phosphate + 1-Phosphatidyl-1D-myo-inositol 3-phosphate <=> D-Ribulose 1,5-bisphosphate + 1-Phosphatidyl-D-myo-inositol

78794. R80327
   D-Ribulose 5-phosphate + 1D-myo-Inositol 1,3,4,6-tetrakisphosphate <=> D-Ribulose 1,5-bisphosphate + 1D-myo-Inositol 1,3,4-trisphosphate

78795. R80328
   D-Ribulose 5-phosphate + Dihydroneopterin phosphate <=> D-Ribulose 1,5-bisphosphate + 2-Amino-4-hydroxy-6-(D-erythro-1,2,3-trihydroxypropyl)-7,8-dihydropteridine

78796. R80329
   D-Ribulose 5-phosphate + Coenzyme B <=> D-Ribulose 1,5-bisphosphate + 7-Mercaptoheptanoylthreonine

78797. R80330
   D-Ribulose 5-phosphate + 1-Phosphatidyl-D-myo-inositol 4,5-bisphosphate <=> D-Ribulose 1,5-bisphosphate + 1-Phosphatidyl-1D-myo-inositol 4-phosphate

78798. R80331
   D-Ribulose 5-phosphate + 1-Phosphatidyl-D-myo-inositol 4,5-bisphosphate <=> D-Ribulose 1,5-bisphosphate + 1-Phosphatidyl-1D-myo-inositol 3-phosphate

78799. R80332
   D-Ribulose 5-phosphate + 2-(alpha-D-Galactosyl)-sn-glycerol 3-phosphate <=> D-Ribulose 1,5-bisphosphate + 2-(beta-D-Glucosyl)-sn-glycerol

78800. R80333
   D-Ribulose 5-phosphate + 3'-Deoxydihydrostreptomycin 6,3''-bis-phosphate <=> D-Ribulose 1,5-bisphosphate + 3'-Deoxydihydrostreptomycin 6-phosphate

78801. R80334
   D-Ribulose 5-phosphate + 3'-Deoxydihydrostreptomycin 6,3''-bis-phosphate <=> D-Ribulose 1,5-bisphosphate + 3'-Deoxydihydrostreptomycin 3''-phosphate

78802. R80335
   D-Ribulose 5-phosphate + 3'-Deoxydihydrostreptomycin 3''-phosphate <=> D-Ribulose 1,5-bisphosphate + 3'-Deoxydihydrostreptomycin

78803. R80336
   D-Ribulose 5-phosphate + N6-(delta2-Isopentenyl)-adenosine 5'-monophosphate <=> D-Ribulose 1,5-bisphosphate + Isopentenyl adenosine

78804. R80337
   D-Ribulose 5-phosphate + 1-(5'-Phosphoribosyl)-5-amino-4-imidazolecarboxamide <=> D-Ribulose 1,5-bisphosphate + Acadesine

78805. R80338
   D-Ribulose 5-phosphate + alpha-D-Galactosyl-(1,1')-sn-glycerol 3-phosphate <=> D-Ribulose 1,5-bisphosphate + 3-beta-D-Galactosyl-sn-glycerol

78806. R80339
   D-Ribulose 5-phosphate + 3'-Deoxydihydrostreptomycin 3'alpha,6-bisphosphate <=> D-Ribulose 1,5-bisphosphate + 3'-Deoxydihydrostreptomycin 6-phosphate

78807. R80340
   D-Ribulose 5-phosphate + N1-(5-Phospho-alpha-D-ribosyl)-5,6-dimethylbenzimidazole <=> D-Ribulose 1,5-bisphosphate + alpha-Ribazole

78808. R80341
   D-Ribulose 5-phosphate + 1D-1-Guanidino-3-amino-1,3-dideoxy-scyllo-inositol 4-phosphate <=> D-Ribulose 1,5-bisphosphate + 1D-1-Guanidino-3-amino-1,3-dideoxy-scyllo-inositol

78809. R80342
   D-Ribulose 5-phosphate + 2-Acyl-1-alkyl-sn-glycero-3-phosphate <=> D-Ribulose 1,5-bisphosphate + 1-Alkyl-2-acylglycerol

78810. R80343
   D-Ribulose 5-phosphate + Purine mononucleotide <=> D-Ribulose 1,5-bisphosphate + Nebularine

78811. R80344
   D-Ribulose 5-phosphate + Sphingosine 1-phosphate <=> Sphingosine + D-Ribulose 1,5-bisphosphate

78812. R80345
   D-Ribulose 5-phosphate + N-Acetylneuraminate 9-phosphate <=> N-Acetylneuraminate + D-Ribulose 1,5-bisphosphate

78813. R80346
   D-Ribulose 5-phosphate + 3'-Phosphoadenylylselenate <=> D-Ribulose 1,5-bisphosphate + Adenylylselenate

78814. R80347
   D-Ribulose 5-phosphate + 3'-CMP <=> Cytidine + D-Ribulose 1,5-bisphosphate

78815. R80348
   D-Ribulose 5-phosphate + N-Acetyl-O-demethylpuromycin-5'-phosphate <=> D-Ribulose 1,5-bisphosphate + N-Acetyl-O-demethylpuromycin

78816. R80349
   D-Ribulose 5-phosphate + Phosphatidylinositol-3,4,5-trisphosphate <=> D-Ribulose 1,5-bisphosphate + 1-Phosphatidyl-D-myo-inositol 4,5-bisphosphate

78817. R80350
   D-Ribulose 5-phosphate + Phosphatidylinositol-3,4,5-trisphosphate <=> D-Ribulose 1,5-bisphosphate + 1-Phosphatidyl-1D-myo-inositol 3,5-bisphosphate

78818. R80351
   D-Ribulose 5-phosphate + O-Phospho-4-hydroxy-L-threonine <=> D-Ribulose 1,5-bisphosphate + 4-Hydroxy-L-threonine

78819. R80352
   D-Ribulose 5-phosphate + Arbutin 6-phosphate <=> D-Ribulose 1,5-bisphosphate + Arbutin

78820. R80353
   D-Ribulose 5-phosphate + Salicin 6-phosphate <=> D-Ribulose 1,5-bisphosphate + Salicin

78821. R80354
   D-Ribulose 5-phosphate + Guanosine 3'-phosphate <=> Guanosine + D-Ribulose 1,5-bisphosphate

78822. R80355
   D-Ribulose 5-phosphate + 2'-Deoxyinosine 5'-phosphate <=> D-Ribulose 1,5-bisphosphate + Deoxyinosine

78823. R80356
   D-Ribulose 5-phosphate + 2-Deoxy-D-glucose 6-phosphate <=> 2-Deoxy-D-glucose + D-Ribulose 1,5-bisphosphate

78824. R80357
   D-Ribulose 5-phosphate + 2-Deoxy-5-keto-D-gluconic acid 6-phosphate <=> D-Ribulose 1,5-bisphosphate + 2-Deoxy-5-keto-D-gluconic acid

78825. R80358
   D-Ribulose 5-phosphate + Adenosyl cobinamide phosphate <=> D-Ribulose 1,5-bisphosphate + Adenosyl cobinamide

78826. R80359
   D-Ribulose 5-phosphate + Clitidine 5'-phosphate <=> D-Ribulose 1,5-bisphosphate + Clitidine

78827. R80360
   D-Ribulose 5-phosphate + 1-Deoxy-D-xylulose 5-phosphate <=> D-Ribulose 1,5-bisphosphate + 1-Deoxy-D-xylulose

78828. R80361
   D-Ribulose 5-phosphate + Clindamycin phosphate <=> D-Ribulose 1,5-bisphosphate + Clindamycin

78829. R80362
   D-Ribulose 5-phosphate + Kanosamine 6-phosphate <=> D-Ribulose 1,5-bisphosphate + Kanosamine

78830. R80363
   D-Ribulose 5-phosphate + N1-Amidinostreptamine 6-phosphate <=> D-Ribulose 1,5-bisphosphate + 1D-1-Guanidino-3-amino-1,3-dideoxy-scyllo-inositol

78831. R80364
   D-Ribulose 5-phosphate + D-glycero-beta-D-manno-Heptose 1,7-bisphosphate <=> D-Ribulose 1,5-bisphosphate + D-glycero-beta-D-manno-Heptose 7-phosphate

78832. R80365
   D-Ribulose 5-phosphate + D-glycero-beta-D-manno-Heptose 1,7-bisphosphate <=> D-Ribulose 1,5-bisphosphate + D-glycero-beta-D-manno-Heptose 1-phosphate

78833. R80366
   D-Ribulose 5-phosphate + 2-(alpha-D-Mannosyl)-3-phosphoglycerate <=> D-Ribulose 1,5-bisphosphate + 2(alpha-D-Mannosyl)-D-glycerate

78834. R80367
   D-Ribulose 5-phosphate + 1-Phosphatidyl-1D-myo-inositol 3,5-bisphosphate <=> D-Ribulose 1,5-bisphosphate + 1-Phosphatidyl-1D-myo-inositol 3-phosphate

78835. R80368
   D-Ribulose 5-phosphate + 1-(1-Alkenyl)-sn-glycero-3-phosphate <=> D-Ribulose 1,5-bisphosphate + 1-(1-Alkenyl)-sn-glycerol

78836. R80369
   D-Ribulose 5-phosphate + 2-Acyl-1-(1-alkenyl)-sn-glycero-3-phosphate <=> D-Ribulose 1,5-bisphosphate + 1-Alkenyl-2-acylglycerol

78837. R80370
   D-Ribulose 5-phosphate + L-Threonine O-3-phosphate <=> L-Threonine + D-Ribulose 1,5-bisphosphate

78838. R80371
   D-Ribulose 5-phosphate + Nicotinic acid adenine dinucleotide phosphate <=> Deamino-NAD+ + D-Ribulose 1,5-bisphosphate

78839. R80682
   dADP + D-Ribulose 1,5-bisphosphate <=> dATP + D-Ribulose 5-phosphate

78840. R75659
   dATP + Deoxyuridine <=> dUTP + Deoxyadenosine

78841. R75512
   IMP + dUTP <=> Deoxyuridine + Inosine 5'-tetraphosphate

78842. R75522
   IMP + Deoxynucleoside triphosphate <=> Deoxynucleoside + Inosine 5'-tetraphosphate

78843. R75155
   D-Ribose + Deoxynucleoside diphosphate <=> D-Ribose 5-diphosphate + Deoxynucleoside

78844. R75588
   IMP + Deoxynucleoside diphosphate <=> ITP + Deoxynucleoside

78845. R75668
   dATP + Deoxynucleoside <=> Deoxyadenosine + Deoxynucleoside triphosphate

78846. R75507
   IMP + dADP <=> ITP + Deoxyadenosine

78847. R75660
   dATP + Deoxyguanosine <=> dGTP + Deoxyadenosine

78848. R75921
   GMP + dGDP <=> dGTP + Guanosine

78849. R77279
   5'-Phosphomononucleotide + dGDP <=> dGTP + Nucleoside

78850. R77757
   3'-Phosphooligonucleotide + dGDP <=> dGTP + 3'-Phosphopolynucleotide

78851. R76442
   Glycolate + 3'-Phosphooligonucleotide <=> 2-Phosphoglycolate + 3'-Phosphopolynucleotide

78852. R76758
   Diacylglycerol + 3'-Phosphooligonucleotide <=> Phosphatidate + 3'-Phosphopolynucleotide

78853. R77116
   Hydroxypyruvate + 3'-Phosphooligonucleotide <=> 3-Phosphonooxypyruvate + 3'-Phosphopolynucleotide

78854. R77054
   Hydroxypyruvate + N-Acetylmuramic acid 6-phosphate <=> N-Acetylmuramate + 3-Phosphonooxypyruvate

78855. R75682
   N-Acetyl-D-glucosamine + N-Acetylmuramic acid 6-phosphate <=> N-Acetyl-D-glucosamine 6-phosphate + N-Acetylmuramate

78856. R76035
   GMP + N-Acetylmuramate <=> Guanosine + N-Acetylmuramic acid 6-phosphate

78857. R76115
   GMP + N-Acetylmuramic acid 6-phosphate <=> GDP + N-Acetylmuramate

78858. R76371
   Glycolate + N-Acetylmuramic acid 6-phosphate <=> 2-Phosphoglycolate + N-Acetylmuramate

78859. R76619
   Diacylglycerol + N-Acetylmuramic acid 6-phosphate <=> Phosphatidate + N-Acetylmuramate

78860. R77388
   5'-Phosphomononucleotide + N-Acetylmuramate <=> Nucleoside + N-Acetylmuramic acid 6-phosphate

78861. R77469
   5'-Phosphomononucleotide + N-Acetylmuramic acid 6-phosphate <=> NDP + N-Acetylmuramate

78862. R77983
   3'-Phosphooligonucleotide + N-Acetylmuramate <=> 3'-Phosphopolynucleotide + N-Acetylmuramic acid 6-phosphate

78863. R77984
   3'-Phosphooligonucleotide + N-Acetylmuramate <=> RNA + N-Acetylmuramic acid 6-phosphate

78864. R78386
   Cellobiose + N-Acetylmuramic acid 6-phosphate <=> N-Acetylmuramate + Maltose 6'-phosphate

78865. R78916
   Ethanolamine + N-Acetylmuramic acid 6-phosphate <=> Ethanolamine phosphate + N-Acetylmuramate

78866. R79193
   N-Acylsphingosine + N-Acetylmuramic acid 6-phosphate <=> N-Acetylmuramate + Ceramide 1-phosphate

78867. R79714
   3-Phospho-D-glycerate + N-Acetylmuramate <=> D-Glycerate + N-Acetylmuramic acid 6-phosphate

78868. R80112
   D-Ribulose 5-phosphate + N-Acetylmuramate <=> Ribulose + N-Acetylmuramic acid 6-phosphate

78869. R80395
   2-Dehydro-3-deoxy-D-gluconate + N-Acetylmuramic acid 6-phosphate <=> 2-Dehydro-3-deoxy-6-phospho-D-galactonate + N-Acetylmuramate

78870. R80059
   D-Ribulose 5-phosphate + 2-Dehydro-3-deoxy-D-gluconate <=> 2-Dehydro-3-deoxy-6-phospho-D-galactonate + Ribulose

78871. R80387
   2-Dehydro-3-deoxy-D-gluconate + 3-Dehydro-L-gulonate 6-phosphate <=> 3-Dehydro-L-gulonate + 2-Dehydro-3-deoxy-6-phospho-D-galactonate

78872. R80388
   2-Dehydro-3-deoxy-D-gluconate + trans-Zeatin riboside monophosphate <=> 2-Dehydro-3-deoxy-6-phospho-D-galactonate + trans-Zeatin riboside

78873. R80389
   2-Dehydro-3-deoxy-D-gluconate + (9S,10S)-10-Hydroxy-9-(phosphonooxy)octadecanoate <=> 2-Dehydro-3-deoxy-6-phospho-D-galactonate + (9R,10R)-Dihydroxyoctadecanoic acid

78874. R80390
   2-Dehydro-3-deoxy-D-gluconate + 5-Fluorouridine monophosphate <=> 2-Dehydro-3-deoxy-6-phospho-D-galactonate + 5-Fluorouridine

78875. R80391
   2-Dehydro-3-deoxy-D-gluconate + O-Phosphoseryl-tRNA(Sec) <=> 2-Dehydro-3-deoxy-6-phospho-D-galactonate + L-Seryl-tRNA(Ser)

78876. R80392
   2-Dehydro-3-deoxy-D-gluconate + Dihydrozeatin riboside monophosphate <=> 2-Dehydro-3-deoxy-6-phospho-D-galactonate + Dihydrozeatin riboside

78877. R80393
   2-Dehydro-3-deoxy-D-gluconate + Fructoselysine 6-phosphate <=> 2-Dehydro-3-deoxy-6-phospho-D-galactonate + Fructoselysine

78878. R80394
   2-Dehydro-3-deoxy-D-gluconate + (10S)-Juvenile hormone III diol phosphate <=> 2-Dehydro-3-deoxy-6-phospho-D-galactonate + (10S)-Juvenile hormone III diol

78879. R80396
   2-Dehydro-3-deoxy-D-gluconate + 2-O-(6-Phospho-alpha-mannosyl)-D-glycerate <=> 2-Dehydro-3-deoxy-6-phospho-D-galactonate + 2(alpha-D-Mannosyl)-D-glycerate

78880. R80397
   2-Dehydro-3-deoxy-D-gluconate + Bluensidine 6-phosphate <=> 2-Dehydro-3-deoxy-6-phospho-D-galactonate + Bluensidine

78881. R80398
   2-Dehydro-3-deoxy-D-gluconate + 5''-Phosphoribostamycin <=> 2-Dehydro-3-deoxy-6-phospho-D-galactonate + Ribostamycin

78882. R80399
   2-Dehydro-3-deoxy-D-gluconate + 4-O-Phosphohygromycin B <=> 2-Dehydro-3-deoxy-6-phospho-D-galactonate + Destomysin

78883. R80400
   2-Dehydro-3-deoxy-D-gluconate + 4-O-Phospho-alpha-Kdo-(2->6)-lipid IVA <=> 2-Dehydro-3-deoxy-6-phospho-D-galactonate + 3-Deoxy-D-manno-octulosonyl-lipid IV(A)

78884. R80402
   2-Dehydro-3-deoxy-D-gluconate + 1-O-(2-Acetamido-2-deoxy-alpha-D-glucopyranosyl)-1D-myo-inositol 3-phosphate <=> 2-Dehydro-3-deoxy-6-phospho-D-galactonate + 1-O-[2-(Acetylamino)-2-deoxy-alpha-D-glucopyranosyl]-D-myo-Inositol

78885. R80403
   2-Dehydro-3-deoxy-D-gluconate + 3-Dehydro-D-glucose 6-phosphate <=> 2-Dehydro-3-deoxy-6-phospho-D-galactonate + 3-Keto-beta-D-galactose

78886. R80404
   2-Dehydro-3-deoxy-D-gluconate + Phospho-anandamide <=> 2-Dehydro-3-deoxy-6-phospho-D-galactonate + Anandamide

78887. R80405
   2-Dehydro-3-deoxy-D-gluconate + alpha-Maltose 1-phosphate <=> Cellobiose + 2-Dehydro-3-deoxy-6-phospho-D-galactonate

78888. R80406
   2-Dehydro-3-deoxy-D-gluconate + UDP-N-acetyl-alpha-D-glucosamine 3'-phosphate <=> UDP-N-acetyl-alpha-D-glucosamine|UDP-N-acetyl-D-glucosamine|UDP-N-acetylglucosamine| + 2-Dehydro-3-deoxy-6-phospho-D-galactonate

78889. R80407
   2-Dehydro-3-deoxy-D-gluconate + trans,octacis-Decaprenylphospho-beta-D-ribofuranose 5-phosphate <=> 2-Dehydro-3-deoxy-6-phospho-D-galactonate + trans,octacis-Decaprenylphospho-beta-D-ribofuranose

78890. R80408
   2-Dehydro-3-deoxy-D-gluconate + 3-O-Phospho-alpha-D-Man-(1->2)-alpha-D-Man-(1->2)-alpha-D-Man-(1->3)-alpha-D-Man-(1->3)-[alpha-D-Man-(1->2)-alpha-D-Man-(1->2)-alpha-D-Man-(1->3)-alpha-D-Man-(1->3)]n-alpha-D-Man-(1->3)-alpha-D-Man-(1->3)-alpha-D-GlcNAc-diphospho-ditrans,octacis-undecaprenol <=> 2-Dehydro-3-deoxy-6-phospho-D-galactonate + alpha-D-Man-(1->2)-alpha-D-Man-(1->2)-alpha-D-Man-(1->3)-alpha-D-Man-(1->3)-[alpha-D-Man-(1->2)-alpha-D-Man-(1->2)-alpha-D-Man-(1->3)-alpha-D-Man-(1->3)]n-alpha-D-Man-(1->3)-alpha-D-Man-(1->3)-alpha-D-GlcNAc-diphospho-ditrans,octacis-undecaprenol

78891. R80409
   2-Dehydro-3-deoxy-D-gluconate + 6-Phospho-D-glucosaminate <=> 2-Dehydro-3-deoxy-6-phospho-D-galactonate + 2-Amino-2-deoxy-D-gluconate

78892. R80411
   2-Dehydro-3-deoxy-D-gluconate + alpha-D-Sedoheptulopyranose 7-phosphate <=> 2-Dehydro-3-deoxy-6-phospho-D-galactonate + Sedoheptulose

78893. R80412
   2-Dehydro-3-deoxy-D-gluconate + (4S)-4-Hydroxy-5-phosphonooxypentane-2,3-dione <=> 2-Dehydro-3-deoxy-6-phospho-D-galactonate + (4S)-4,5-Dihydroxypentan-2,3-dione

78894. R80413
   2-Dehydro-3-deoxy-D-gluconate + Glucoselysine-6-phosphate <=> 2-Dehydro-3-deoxy-6-phospho-D-galactonate + Glucoselysine

78895. R80414
   2-Dehydro-3-deoxy-D-gluconate + 6-Phospho-D-gluconate <=> D-Gluconic acid + 2-Dehydro-3-deoxy-6-phospho-D-galactonate

78896. R80415
   2-Dehydro-3-deoxy-D-gluconate + 5'-Phosphooligonucleotide <=> 2-Dehydro-3-deoxy-6-phospho-D-galactonate + 5'-Phospho-DNA

78897. R80416
   2-Dehydro-3-deoxy-D-gluconate + D-Glucosamine 6-phosphate <=> D-Glucosamine + 2-Dehydro-3-deoxy-6-phospho-D-galactonate

78898. R80417
   2-Dehydro-3-deoxy-D-gluconate + D-Fructose 1,6-bisphosphate <=> D-Fructose 1-phosphate + 2-Dehydro-3-deoxy-6-phospho-D-galactonate

78899. R80418
   2-Dehydro-3-deoxy-D-gluconate + dAMP <=> Deoxyadenosine + 2-Dehydro-3-deoxy-6-phospho-D-galactonate

78900. R80419
   2-Dehydro-3-deoxy-D-gluconate + dGMP <=> Deoxyguanosine + 2-Dehydro-3-deoxy-6-phospho-D-galactonate

78901. R80420
   2-Dehydro-3-deoxy-D-gluconate + dTMP <=> Thymidine + 2-Dehydro-3-deoxy-6-phospho-D-galactonate

78902. R80421
   2-Dehydro-3-deoxy-D-gluconate + dUMP <=> Deoxyuridine + 2-Dehydro-3-deoxy-6-phospho-D-galactonate

78903. R80422
   2-Dehydro-3-deoxy-D-gluconate + Sedoheptulose 1,7-bisphosphate <=> 2-Dehydro-3-deoxy-6-phospho-D-galactonate + Sedoheptulose 1-phosphate

78904. R80423
   2-Dehydro-3-deoxy-D-gluconate + Sedoheptulose 1,7-bisphosphate <=> 2-Dehydro-3-deoxy-6-phospho-D-galactonate + Sedoheptulose 7-phosphate

78905. R80424
   2-Dehydro-3-deoxy-D-gluconate + Deoxyribonucleotide <=> 2-Dehydro-3-deoxy-6-phospho-D-galactonate + Deoxynucleoside

78906. R80425
   2-Dehydro-3-deoxy-D-gluconate + alpha-D-Ribose 1-phosphate <=> D-Ribose + 2-Dehydro-3-deoxy-6-phospho-D-galactonate

78907. R80426
   2-Dehydro-3-deoxy-D-gluconate + D-Mannitol 1-phosphate <=> Mannitol + 2-Dehydro-3-deoxy-6-phospho-D-galactonate

78908. R80427
   2-Dehydro-3-deoxy-D-gluconate + 3'-AMP <=> Adenosine + 2-Dehydro-3-deoxy-6-phospho-D-galactonate

78909. R80428
   2-Dehydro-3-deoxy-D-gluconate + 3'-UMP <=> Uridine + 2-Dehydro-3-deoxy-6-phospho-D-galactonate

78910. R80429
   2-Dehydro-3-deoxy-D-gluconate + N-Acylneuraminate 9-phosphate <=> N-Acylneuraminate + 2-Dehydro-3-deoxy-6-phospho-D-galactonate

78911. R80430
   2-Dehydro-3-deoxy-D-gluconate + Pseudouridine 5'-phosphate <=> 2-Dehydro-3-deoxy-6-phospho-D-galactonate + Pseudouridine

78912. R80432
   2-Dehydro-3-deoxy-D-gluconate + Nicotinate D-ribonucleotide <=> 2-Dehydro-3-deoxy-6-phospho-D-galactonate + Nicotinate D-ribonucleoside

78913. R80433
   2-Dehydro-3-deoxy-D-gluconate + L-Fuculose 1-phosphate <=> L-Rhamnulose + 2-Dehydro-3-deoxy-6-phospho-D-galactonate

78914. R80434
   2-Dehydro-3-deoxy-D-gluconate + L-Histidinol phosphate <=> L-Histidinol + 2-Dehydro-3-deoxy-6-phospho-D-galactonate

78915. R80435
   2-Dehydro-3-deoxy-D-gluconate + O-Phospho-L-homoserine <=> L-Homoserine + 2-Dehydro-3-deoxy-6-phospho-D-galactonate

78916. R80436
   2-Dehydro-3-deoxy-D-gluconate + D-Arabinose 5-phosphate <=> 2-Dehydro-3-deoxy-6-phospho-D-galactonate + L-Arabinose

78917. R80437
   2-Dehydro-3-deoxy-D-gluconate + Sphinganine 1-phosphate <=> Sphinganine + 2-Dehydro-3-deoxy-6-phospho-D-galactonate

78918. R80438
   2-Dehydro-3-deoxy-D-gluconate + Streptidine 6-phosphate <=> Streptidine + 2-Dehydro-3-deoxy-6-phospho-D-galactonate

78919. R80439
   2-Dehydro-3-deoxy-D-gluconate + Streptomycin 6-phosphate <=> Streptomycin + 2-Dehydro-3-deoxy-6-phospho-D-galactonate

78920. R80440
   2-Dehydro-3-deoxy-D-gluconate + D-Ribose 1,5-bisphosphate <=> D-Ribose 5-phosphate + 2-Dehydro-3-deoxy-6-phospho-D-galactonate

78921. R80441
   2-Dehydro-3-deoxy-D-gluconate + D-Ribose 1,5-bisphosphate <=> alpha-D-Ribose 1-phosphate + 2-Dehydro-3-deoxy-6-phospho-D-galactonate

78922. R80442
   2-Dehydro-3-deoxy-D-gluconate + 1-Guanidino-1-deoxy-scyllo-inositol 4-phosphate <=> 2-Dehydro-3-deoxy-6-phospho-D-galactonate + 1-Guanidino-1-deoxy-scyllo-inositol

78923. R80443
   2-Dehydro-3-deoxy-D-gluconate + 1D-myo-Inositol 1,4-bisphosphate <=> Inositol 1-phosphate + 2-Dehydro-3-deoxy-6-phospho-D-galactonate

78924. R80493
   2-Dehydro-3-deoxy-D-gluconate + D-myo-Inositol 1,3-bisphosphate <=> Inositol 1-phosphate + 2-Dehydro-3-deoxy-6-phospho-D-galactonate

78925. R80494
   2-Dehydro-3-deoxy-D-gluconate + D-myo-Inositol 3,4-bisphosphate <=> Inositol 1-phosphate + 2-Dehydro-3-deoxy-6-phospho-D-galactonate

78926. R80681
   dADP + Inositol 1-phosphate <=> dATP + myo-Inositol

78927. R75661
   dATP + Thiamine <=> Deoxyadenosine + Thiamin triphosphate

78928. R80376
   Nucleoside triphosphate + Thiamine <=> Nucleoside + Thiamin triphosphate

78929. R80604
   dADP + Thiamin monophosphate <=> Deoxyadenosine + Thiamin triphosphate

78930. R82993
   dGTP + Thiamine <=> Deoxyguanosine + Thiamin triphosphate

78931. R86123
   dGDP + Thiamin monophosphate <=> Deoxyguanosine + Thiamin triphosphate

78932. R86663
   dTDP + Thiamin monophosphate <=> Thymidine + Thiamin triphosphate

78933. R75663
   dATP + Thymidine <=> dTTP + Deoxyadenosine

78934. R75923
   GMP + dTDP <=> Guanosine + dTTP

78935. R75873
   N-Acetyl-D-glucosamine + Guanosine 3'-phosphate <=> N-Acetyl-D-glucosamine 6-phosphate + Guanosine

78936. R75683
   N-Acetyl-D-glucosamine + 2-O-(6-Phospho-alpha-mannosyl)-D-glycerate <=> N-Acetyl-D-glucosamine 6-phosphate + 2(alpha-D-Mannosyl)-D-glycerate

78937. R75684
   N-Acetyl-D-glucosamine + Bluensidine 6-phosphate <=> N-Acetyl-D-glucosamine 6-phosphate + Bluensidine

78938. R76117
   GMP + Bluensidine 6-phosphate <=> GDP + Bluensidine

78939. R76373
   Glycolate + Bluensidine 6-phosphate <=> 2-Phosphoglycolate + Bluensidine

78940. R76625
   Diacylglycerol + Bluensidine 6-phosphate <=> Phosphatidate + Bluensidine

78941. R77056
   Hydroxypyruvate + Bluensidine 6-phosphate <=> 3-Phosphonooxypyruvate + Bluensidine

78942. R77471
   5'-Phosphomononucleotide + Bluensidine 6-phosphate <=> NDP + Bluensidine

78943. R78396
   Cellobiose + Bluensidine 6-phosphate <=> Maltose 6'-phosphate + Bluensidine

78944. R78918
   Ethanolamine + Bluensidine 6-phosphate <=> Ethanolamine phosphate + Bluensidine

78945. R79199
   N-Acylsphingosine + Bluensidine 6-phosphate <=> Ceramide 1-phosphate + Bluensidine

78946. R80646
   dADP + Bluensidine 6-phosphate <=> dATP + Bluensidine

78947. R75664
   dATP + Nucleoside <=> Nucleoside triphosphate + Deoxyadenosine

78948. R75934
   GMP + NDP <=> Nucleoside triphosphate + Guanosine

78949. R77290
   5'-Phosphomononucleotide + NDP <=> Nucleoside triphosphate + Nucleoside

78950. R77478
   5'-Phosphomononucleotide + 1,2-Diacyl-sn-glycerol 3-diphosphate <=> Diacylglycerol + Nucleoside triphosphate

78951. R76349
   Phosphatidylcholine + Sphingosine <=> Diacylglycerol + Sphingosyl-phosphocholine

78952. R76352
   Phosphatidylcholine + 1-Alkyl-sn-glycerol <=> Diacylglycerol + 1-Organyl-2-lyso-sn-glycero-3-phosphocholine

78953. R76353
   Phosphatidylcholine + 1-Alkyl-2-acylglycerol <=> Diacylglycerol + 1-Radyl-2-acyl-sn-glycero-3-phosphocholine

78954. R76354
   Phosphatidylcholine + 1-Alkenyl-2-acylglycerol <=> Diacylglycerol + Plasmenylcholine

78955. R76355
   Phosphatidylcholine + 1-Alkyl-2-acetyl-sn-glycerol <=> Diacylglycerol + 2-Acetyl-1-alkyl-sn-glycero-3-phosphocholine

78956. R76358
   Phosphatidylcholine + 1-(1-Alkenyl)-sn-glycerol <=> Diacylglycerol + 1-(1-Alkenyl)-sn-glycero-3-phosphocholine

78957. R76416
   Glycolate + Phosphatidate <=> Diacylglycerol + 2-Phosphoglycolate

78958. R76601
   Diacylglycerol + 3-Dehydro-L-gulonate 6-phosphate <=> Phosphatidate + 3-Dehydro-L-gulonate

78959. R76605
   Diacylglycerol + (9S,10S)-10-Hydroxy-9-(phosphonooxy)octadecanoate <=> Phosphatidate + (9R,10R)-Dihydroxyoctadecanoic acid

78960. R76620
   Diacylglycerol + 2-O-(6-Phospho-alpha-mannosyl)-D-glycerate <=> Phosphatidate + 2(alpha-D-Mannosyl)-D-glycerate

78961. R76632
   Diacylglycerol + 5''-Phosphoribostamycin <=> Phosphatidate + Ribostamycin

78962. R75686
   N-Acetyl-D-glucosamine + 5''-Phosphoribostamycin <=> N-Acetyl-D-glucosamine 6-phosphate + Ribostamycin

78963. R76011
   GMP + Ribostamycin <=> Guanosine + 5''-Phosphoribostamycin

78964. R76119
   GMP + 5''-Phosphoribostamycin <=> GDP + Ribostamycin

78965. R76374
   Glycolate + 5''-Phosphoribostamycin <=> 2-Phosphoglycolate + Ribostamycin

78966. R77057
   Hydroxypyruvate + 5''-Phosphoribostamycin <=> Ribostamycin + 3-Phosphonooxypyruvate

78967. R77364
   5'-Phosphomononucleotide + Ribostamycin <=> Nucleoside + 5''-Phosphoribostamycin

78968. R77473
   5'-Phosphomononucleotide + 5''-Phosphoribostamycin <=> NDP + Ribostamycin

78969. R77935
   3'-Phosphooligonucleotide + Ribostamycin <=> 3'-Phosphopolynucleotide + 5''-Phosphoribostamycin

78970. R77936
   3'-Phosphooligonucleotide + Ribostamycin <=> RNA + 5''-Phosphoribostamycin

78971. R78405
   Cellobiose + 5''-Phosphoribostamycin <=> Ribostamycin + Maltose 6'-phosphate

78972. R78919
   Ethanolamine + 5''-Phosphoribostamycin <=> Ethanolamine phosphate + Ribostamycin

78973. R79204
   N-Acylsphingosine + 5''-Phosphoribostamycin <=> Ribostamycin + Ceramide 1-phosphate

78974. R79690
   3-Phospho-D-glycerate + Ribostamycin <=> D-Glycerate + 5''-Phosphoribostamycin

78975. R80088
   D-Ribulose 5-phosphate + Ribostamycin <=> Ribulose + 5''-Phosphoribostamycin

78976. R80647
   dADP + 5''-Phosphoribostamycin <=> dATP + Ribostamycin

78977. R75665
   dATP + Deoxycytidine <=> dCTP + Deoxyadenosine

78978. R76001
   GMP + dCDP <=> Guanosine + dCTP

78979. R75906
   GMP + di-trans,poly-cis-Undecaprenol <=> all-trans-Undecaprenyl phosphate + Guanosine

78980. R75919
   GMP + all-trans-Undecaprenyl phosphate <=> Guanosine + di-trans,poly-cis-Undecaprenyl diphosphate

78981. R77277
   5'-Phosphomononucleotide + all-trans-Undecaprenyl phosphate <=> Nucleoside + di-trans,poly-cis-Undecaprenyl diphosphate

78982. R77753
   3'-Phosphooligonucleotide + all-trans-Undecaprenyl phosphate <=> 3'-Phosphopolynucleotide + di-trans,poly-cis-Undecaprenyl diphosphate

78983. R77177
   Hydroxypyruvate + 3'-Phosphopolynucleotide <=> tRNA + 3-Phosphonooxypyruvate

78984. R77055
   Hydroxypyruvate + 2-O-(6-Phospho-alpha-mannosyl)-D-glycerate <=> 3-Phosphonooxypyruvate + 2(alpha-D-Mannosyl)-D-glycerate

78985. R77058
   Hydroxypyruvate + 4-O-Phosphohygromycin B <=> Destomysin + 3-Phosphonooxypyruvate

78986. R75687
   N-Acetyl-D-glucosamine + 4-O-Phosphohygromycin B <=> N-Acetyl-D-glucosamine 6-phosphate + Destomysin

78987. R75808
   N-Acetyl-D-glucosamine + 7''-O-Phosphohygromycin <=> N-Acetyl-D-glucosamine 6-phosphate + Destomysin

78988. R76013
   GMP + Destomysin <=> Guanosine + 7''-O-Phosphohygromycin

78989. R76260
   GMP + 7''-O-Phosphohygromycin <=> GDP + Destomysin

78990. R76120
   GMP + 4-O-Phosphohygromycin B <=> GDP + Destomysin

78991. R76376
   Glycolate + 4-O-Phosphohygromycin B <=> 2-Phosphoglycolate + Destomysin

78992. R76501
   Glycolate + 7''-O-Phosphohygromycin <=> 2-Phosphoglycolate + Destomysin

78993. R76650
   Diacylglycerol + 4-O-Phosphohygromycin B <=> Phosphatidate + Destomysin

78994. R76859
   Diacylglycerol + 7''-O-Phosphohygromycin <=> Phosphatidate + Destomysin

78995. R77172
   Hydroxypyruvate + 7''-O-Phosphohygromycin <=> Destomysin + 3-Phosphonooxypyruvate

78996. R77366
   5'-Phosphomononucleotide + Destomysin <=> Nucleoside + 7''-O-Phosphohygromycin

78997. R77613
   5'-Phosphomononucleotide + 7''-O-Phosphohygromycin <=> NDP + Destomysin

78998. R77474
   5'-Phosphomononucleotide + 4-O-Phosphohygromycin B <=> NDP + Destomysin

78999. R77939
   3'-Phosphooligonucleotide + Destomysin <=> 7''-O-Phosphohygromycin + 3'-Phosphopolynucleotide

79000. R77940
   3'-Phosphooligonucleotide + Destomysin <=> RNA + 7''-O-Phosphohygromycin

79001. R78665
   Cellobiose + 7''-O-Phosphohygromycin <=> Destomysin + Maltose 6'-phosphate

79002. R78438
   Cellobiose + 4-O-Phosphohygromycin B <=> Destomysin + Maltose 6'-phosphate

79003. R78926
   Ethanolamine + 4-O-Phosphohygromycin B <=> Ethanolamine phosphate + Destomysin

79004. R79072
   Ethanolamine + 7''-O-Phosphohygromycin <=> Ethanolamine phosphate + Destomysin

79005. R79222
   N-Acylsphingosine + 4-O-Phosphohygromycin B <=> Destomysin + Ceramide 1-phosphate

79006. R79408
   N-Acylsphingosine + 7''-O-Phosphohygromycin <=> Destomysin + Ceramide 1-phosphate

79007. R79692
   3-Phospho-D-glycerate + Destomysin <=> D-Glycerate + 7''-O-Phosphohygromycin

79008. R75749
   N-Acetyl-D-glucosamine + 3-Phospho-D-glycerate <=> D-Glycerate + N-Acetyl-D-glucosamine 6-phosphate

79009. R75987
   GMP + D-Glycerate <=> 3-Phospho-D-glycerate + Guanosine

79010. R75737
   N-Acetyl-D-glucosamine + 2,3-Bisphospho-D-glycerate <=> 3-Phospho-D-glycerate + N-Acetyl-D-glucosamine 6-phosphate

79011. R76186
   GMP + 2,3-Bisphospho-D-glycerate <=> GDP + 3-Phospho-D-glycerate

79012. R76198
   GMP + 3-Phospho-D-glycerate <=> GDP + D-Glycerate

79013. R76444
   Glycolate + 3-Phospho-D-glycerate <=> D-Glycerate + 2-Phosphoglycolate

79014. R76763
   Diacylglycerol + 3-Phospho-D-glycerate <=> D-Glycerate + Phosphatidate

79015. R77118
   Hydroxypyruvate + 3-Phospho-D-glycerate <=> D-Glycerate + 3-Phosphonooxypyruvate

79016. R77341
   5'-Phosphomononucleotide + D-Glycerate <=> 3-Phospho-D-glycerate + Nucleoside

79017. R76432
   Glycolate + 2,3-Bisphospho-D-glycerate <=> 3-Phospho-D-glycerate + 2-Phosphoglycolate

79018. R76659
   Diacylglycerol + 2-O-[2-O-(alpha-D-Mannopyranosyl)-alpha-D-glucopyranosyl]-3-phospho-D-glycerate <=> 3-Phospho-D-glycerate + alpha-Kojibiosyldiacylglycerol

79019. R76748
   Diacylglycerol + 2,3-Bisphospho-D-glycerate <=> 3-Phospho-D-glycerate + Phosphatidate

79020. R77029
   Diacylglycerol + 2-(alpha-D-Mannosyl)-3-phosphoglycerate <=> 3-Phospho-D-glycerate + 1,2-Diacyl-3-beta-D-galactosyl-sn-glycerol

79021. R77106
   Hydroxypyruvate + 2,3-Bisphospho-D-glycerate <=> 3-Phospho-D-glycerate + 3-Phosphonooxypyruvate

79022. R77538
   5'-Phosphomononucleotide + 2,3-Bisphospho-D-glycerate <=> 3-Phospho-D-glycerate + NDP

79023. R77549
   5'-Phosphomononucleotide + 3-Phospho-D-glycerate <=> D-Glycerate + NDP

79024. R77887
   3'-Phosphooligonucleotide + D-Glycerate <=> 3-Phospho-D-glycerate + 3'-Phosphopolynucleotide

79025. R77888
   3'-Phosphooligonucleotide + D-Glycerate <=> RNA + 3-Phospho-D-glycerate

79026. R78234
   Glycerone + 2,3-Bisphospho-D-glycerate <=> Glycerone phosphate + 3-Phospho-D-glycerate

79027. R78232
   Glycerone + Dihydrostreptomycin 6-phosphate <=> Glycerone phosphate + Dihydrostreptomycin

79028. R78233
   Glycerone + alpha-D-Glucose 1,6-bisphosphate <=> D-Glucose 6-phosphate + Glycerone phosphate

79029. R78236
   Glycerone + Dihydrostreptomycin 3'alpha,6-bisphosphate <=> Glycerone phosphate + Dihydrostreptomycin 3'alpha-phosphate

79030. R78237
   Glycerone + 1-Amino-1-deoxy-scyllo-inositol 4-phosphate <=> Glycerone phosphate + 1-Amino-1-deoxy-scyllo-inositol

79031. R75741
   N-Acetyl-D-glucosamine + 1-Amino-1-deoxy-scyllo-inositol 4-phosphate <=> N-Acetyl-D-glucosamine 6-phosphate + 1-Amino-1-deoxy-scyllo-inositol

79032. R76190
   GMP + 1-Amino-1-deoxy-scyllo-inositol 4-phosphate <=> GDP + 1-Amino-1-deoxy-scyllo-inositol

79033. R76436
   Glycolate + 1-Amino-1-deoxy-scyllo-inositol 4-phosphate <=> 2-Phosphoglycolate + 1-Amino-1-deoxy-scyllo-inositol

79034. R76752
   Diacylglycerol + 1-Amino-1-deoxy-scyllo-inositol 4-phosphate <=> Phosphatidate + 1-Amino-1-deoxy-scyllo-inositol

79035. R77110
   Hydroxypyruvate + 1-Amino-1-deoxy-scyllo-inositol 4-phosphate <=> 1-Amino-1-deoxy-scyllo-inositol + 3-Phosphonooxypyruvate

79036. R77542
   5'-Phosphomononucleotide + 1-Amino-1-deoxy-scyllo-inositol 4-phosphate <=> NDP + 1-Amino-1-deoxy-scyllo-inositol

79037. R78551
   Cellobiose + 1-Amino-1-deoxy-scyllo-inositol 4-phosphate <=> 1-Amino-1-deoxy-scyllo-inositol + Maltose 6'-phosphate

79038. R78996
   Ethanolamine + 1-Amino-1-deoxy-scyllo-inositol 4-phosphate <=> Ethanolamine phosphate + 1-Amino-1-deoxy-scyllo-inositol

79039. R79307
   N-Acylsphingosine + 1-Amino-1-deoxy-scyllo-inositol 4-phosphate <=> 1-Amino-1-deoxy-scyllo-inositol + Ceramide 1-phosphate

79040. R79847
   D-Glucono-1,5-lactone + 1-Amino-1-deoxy-scyllo-inositol 4-phosphate <=> 1-Amino-1-deoxy-scyllo-inositol + D-Glucono-1,5-lactone 6-phosphate

79041. R80450
   2-Dehydro-3-deoxy-D-gluconate + 1-Amino-1-deoxy-scyllo-inositol 4-phosphate <=> 1-Amino-1-deoxy-scyllo-inositol + 2-Dehydro-3-deoxy-6-phospho-D-galactonate

79042. R80705
   dADP + 1-Amino-1-deoxy-scyllo-inositol 4-phosphate <=> dATP + 1-Amino-1-deoxy-scyllo-inositol

79043. R80872
   Adenosine + 1-Amino-1-deoxy-scyllo-inositol 4-phosphate <=> AMP + 1-Amino-1-deoxy-scyllo-inositol

79044. R81040
   Thymidine + 1-Amino-1-deoxy-scyllo-inositol 4-phosphate <=> dTMP + 1-Amino-1-deoxy-scyllo-inositol

79045. R81465
   dCMP + 1-Amino-1-deoxy-scyllo-inositol 4-phosphate <=> dCDP + 1-Amino-1-deoxy-scyllo-inositol

79046. R81683
   L-Sorbose + 1-Amino-1-deoxy-scyllo-inositol 4-phosphate <=> 1-Amino-1-deoxy-scyllo-inositol + Fructose 1-phosphate(pyranose)

79047. R81894
   Pyridoxal + 1-Amino-1-deoxy-scyllo-inositol 4-phosphate <=> Pyridoxal phosphate + 1-Amino-1-deoxy-scyllo-inositol

79048. R82236
   Riboflavin + 1-Amino-1-deoxy-scyllo-inositol 4-phosphate <=> FMN + 1-Amino-1-deoxy-scyllo-inositol

79049. R82369
   D-Gluconic acid + 1-Amino-1-deoxy-scyllo-inositol 4-phosphate <=> 6-Phospho-D-gluconate + 1-Amino-1-deoxy-scyllo-inositol

79050. R82526
   D-Glycerate + 1-Amino-1-deoxy-scyllo-inositol 4-phosphate <=> 3-Phospho-D-glycerate + 1-Amino-1-deoxy-scyllo-inositol

79051. R82661
   L-Homoserine + 1-Amino-1-deoxy-scyllo-inositol 4-phosphate <=> O-Phospho-L-homoserine + 1-Amino-1-deoxy-scyllo-inositol

79052. R82860
   N-Acetylneuraminate + 1-Amino-1-deoxy-scyllo-inositol 4-phosphate <=> 1-Amino-1-deoxy-scyllo-inositol + N-Acetylneuraminate 9-phosphate

79053. R83027
   Inosine + 1-Amino-1-deoxy-scyllo-inositol 4-phosphate <=> IMP + 1-Amino-1-deoxy-scyllo-inositol

79054. R83130
   Uridine + 1-Amino-1-deoxy-scyllo-inositol 4-phosphate <=> UMP + 1-Amino-1-deoxy-scyllo-inositol

79055. R72763
   UMP + D-Arabinose 5-phosphate <=> UDP + L-Arabinose

79056. R64938
   AMP + D-Arabinose 5-phosphate <=> ADP + L-Arabinose

79057. R65783
   GDP + D-Arabinose 5-phosphate <=> GTP + L-Arabinose

79058. R67401
   Adenosine 3',5'-bisphosphate + L-Arabinose <=> AMP + D-Arabinose 5-phosphate

79059. R69598
   D-Fructose 6-phosphate + L-Arabinose <=> D-Fructose + D-Arabinose 5-phosphate

79060. R69575
   D-Fructose 6-phosphate + Tricalcium phosphate <=> Orthophosphate + Diphosphate + D-Fructose

79061. R69591
   D-Fructose 6-phosphate + Betamethasone <=> D-Fructose + Dexamethasone sodium phosphate

79062. R76080
   GMP + Betamethasone <=> Guanosine + Dexamethasone sodium phosphate

79063. R75907
   GMP + 8-Oxo-dGMP <=> Guanosine + 8-Oxo-dGDP

79064. R75913
   GMP + 8-Oxo-dGDP <=> Guanosine + 8-Oxo-dGTP

79065. R77271
   5'-Phosphomononucleotide + 8-Oxo-dGDP <=> Nucleoside + 8-Oxo-dGTP

79066. R77741
   3'-Phosphooligonucleotide + 8-Oxo-dGDP <=> 3'-Phosphopolynucleotide + 8-Oxo-dGTP

79067. R77742
   3'-Phosphooligonucleotide + 8-Oxo-dGDP <=> RNA + 8-Oxo-dGTP

79068. R79602
   3-Phospho-D-glycerate + 8-Oxo-dGDP <=> D-Glycerate + 8-Oxo-dGTP

79069. R80001
   D-Ribulose 5-phosphate + 8-Oxo-dGDP <=> Ribulose + 8-Oxo-dGTP

79070. R80590
   dADP + 8-Oxo-dGMP <=> Deoxyadenosine + 8-Oxo-dGTP

79071. R81208
   dCMP + 8-Oxo-dGDP <=> Deoxycytidine + 8-Oxo-dGTP

79072. R84827
   6-Phospho-D-gluconate + 8-Oxo-dGDP <=> D-Gluconic acid + 8-Oxo-dGTP

79073. R85209
   5'-Phosphooligonucleotide + 8-Oxo-dGDP <=> 5'-Phospho-DNA + 8-Oxo-dGTP

79074. R85383
   D-Glucosamine 6-phosphate + 8-Oxo-dGDP <=> D-Glucosamine + 8-Oxo-dGTP

79075. R85474
   D-Fructose 1,6-bisphosphate + 8-Oxo-dGDP <=> D-Fructose 1-phosphate + 8-Oxo-dGTP

79076. R85638
   N-Acetyl-D-glucosamine 6-phosphate + 8-Oxo-dGDP <=> N-Acetyl-D-glucosamine + 8-Oxo-dGTP

79077. R75688
   N-Acetyl-D-glucosamine + 4-O-Phospho-alpha-Kdo-(2->6)-lipid IVA <=> N-Acetyl-D-glucosamine 6-phosphate + 3-Deoxy-D-manno-octulosonyl-lipid IV(A)

79078. R75690
   N-Acetyl-D-glucosamine + 1-O-(2-Acetamido-2-deoxy-alpha-D-glucopyranosyl)-1D-myo-inositol 3-phosphate <=> N-Acetyl-D-glucosamine 6-phosphate + 1-O-[2-(Acetylamino)-2-deoxy-alpha-D-glucopyranosyl]-D-myo-Inositol

79079. R76124
   GMP + 1-O-(2-Acetamido-2-deoxy-alpha-D-glucopyranosyl)-1D-myo-inositol 3-phosphate <=> GDP + 1-O-[2-(Acetylamino)-2-deoxy-alpha-D-glucopyranosyl]-D-myo-Inositol

79080. R76380
   Glycolate + 1-O-(2-Acetamido-2-deoxy-alpha-D-glucopyranosyl)-1D-myo-inositol 3-phosphate <=> 2-Phosphoglycolate + 1-O-[2-(Acetylamino)-2-deoxy-alpha-D-glucopyranosyl]-D-myo-Inositol

79081. R76656
   Diacylglycerol + 1-O-(2-Acetamido-2-deoxy-alpha-D-glucopyranosyl)-1D-myo-inositol 3-phosphate <=> Phosphatidate + 1-O-[2-(Acetylamino)-2-deoxy-alpha-D-glucopyranosyl]-D-myo-Inositol

79082. R77061
   Hydroxypyruvate + 1-O-(2-Acetamido-2-deoxy-alpha-D-glucopyranosyl)-1D-myo-inositol 3-phosphate <=> 3-Phosphonooxypyruvate + 1-O-[2-(Acetylamino)-2-deoxy-alpha-D-glucopyranosyl]-D-myo-Inositol

79083. R77477
   5'-Phosphomononucleotide + 1-O-(2-Acetamido-2-deoxy-alpha-D-glucopyranosyl)-1D-myo-inositol 3-phosphate <=> NDP + 1-O-[2-(Acetylamino)-2-deoxy-alpha-D-glucopyranosyl]-D-myo-Inositol

79084. R78447
   Cellobiose + 1-O-(2-Acetamido-2-deoxy-alpha-D-glucopyranosyl)-1D-myo-inositol 3-phosphate <=> Maltose 6'-phosphate + 1-O-[2-(Acetylamino)-2-deoxy-alpha-D-glucopyranosyl]-D-myo-Inositol

79085. R78929
   Ethanolamine + 1-O-(2-Acetamido-2-deoxy-alpha-D-glucopyranosyl)-1D-myo-inositol 3-phosphate <=> Ethanolamine phosphate + 1-O-[2-(Acetylamino)-2-deoxy-alpha-D-glucopyranosyl]-D-myo-Inositol

79086. R79001
   Ethanolamine + N-Acetyl-D-glucosaminylphosphatidylinositol <=> Phosphatidylethanolamine + 1-O-[2-(Acetylamino)-2-deoxy-alpha-D-glucopyranosyl]-D-myo-Inositol

79087. R79228
   N-Acylsphingosine + 1-O-(2-Acetamido-2-deoxy-alpha-D-glucopyranosyl)-1D-myo-inositol 3-phosphate <=> Ceramide 1-phosphate + 1-O-[2-(Acetylamino)-2-deoxy-alpha-D-glucopyranosyl]-D-myo-Inositol

79088. R80651
   dADP + 1-O-(2-Acetamido-2-deoxy-alpha-D-glucopyranosyl)-1D-myo-inositol 3-phosphate <=> dATP + 1-O-[2-(Acetylamino)-2-deoxy-alpha-D-glucopyranosyl]-D-myo-Inositol

79089. R75666
   dATP + Deoxyribose <=> Deoxyadenosine + Deoxyribose triphosphate

79090. R75655
   IMP + Deoxyribose triphosphate <=> Deoxyribose + Inosine 5'-tetraphosphate

79091. R75761
   N-Acetyl-D-glucosamine + 2-Deoxy-D-ribose 5-phosphate <=> N-Acetyl-D-glucosamine 6-phosphate + Deoxyribose

79092. R76017
   GMP + Deoxyribose <=> Guanosine + 2-Deoxy-D-ribose 5-phosphate

79093. R75909
   GMP + Clitidine <=> Guanosine + Clitidine 5'-phosphate

79094. R75915
   GMP + trans,octacis-Decaprenylphospho-beta-D-ribofuranose <=> Guanosine + trans,octacis-Decaprenylphospho-beta-D-ribofuranose 5-phosphate

79095. R75695
   N-Acetyl-D-glucosamine + trans,octacis-Decaprenylphospho-beta-D-ribofuranose 5-phosphate <=> N-Acetyl-D-glucosamine 6-phosphate + trans,octacis-Decaprenylphospho-beta-D-ribofuranose

79096. R76131
   GMP + trans,octacis-Decaprenylphospho-beta-D-ribofuranose 5-phosphate <=> GDP + trans,octacis-Decaprenylphospho-beta-D-ribofuranose